One subsystem of B_producta (DriesClose/Validation-PaRMMoSaHN), a genome-scale metabolic model of an organism or community that the file does not name: 5 reactions and 2 genes.

1. Acetyl-CoA:acetyl-CoA C-acetyltransferase, EC 2.3.1.16, 2.3.1.9
   2 Acetyl-CoA <-> CoA + Acetoacetyl-CoA  (cytosol)
   Genes: OCPOBL_18985
   KEGG R00238; MetaNetX MNXR95194

2. acetyl-CoA:acetoacetyl-CoA C-acetyltransferase (thioester-hydrolysing, carboxymethyl-forming), EC 2.3.3.10, 4.1.3.5
   H2O + Acetyl-CoA + Acetoacetyl-CoA -> H+ + CoA + HMG-CoA  (cytosol)
   Genes: OCPOBL_08945
   KEGG R01978; MetaNetX MNXR107257

3. Isopentenyl-diphosphate delta3-delta2-isomerase, EC 5.3.3.2
   Isopentenyldiphosphate <-> DMAPP  (cytosol)
   KEGG R01123; MetaNetX MNXR100796

4. butanoyl-CoA:acetyl-CoA C-butanoyltransferase, EC 2.3.1.9, 2.3.1.16
   Acetyl-CoA + Butyryl-CoA <-> CoA + 3-Oxohexanoyl-CoA  (cytosol)
   Genes: OCPOBL_18985
   KEGG R01177; MetaNetX MNXR95196

5. Isopentenyl phosphate isomerase, EC 5.3.3.2
   Isopentenyl phosphate <-> DMAP  (cytosol)

Subsystem: mevalonate pathway IV (archaea)